One subsystem of 59842.0 (lanl/friendlyNets), a genome-scale metabolic model of Paenibacillus chondroitinus: 5 reactions and 19 genes.
The model file names no subsystems; reactions are grouped by the subsystem or pathway that their identifiers have in BiGG, VMH, KEGG or MetaCyc, so a group may be only a fragment of its pathway.

1. 2-phenylacetamide amidohydrolase, EC 3.5.1.4
   2-Phenylacetamide + H2O + H+ <=> PACT + NH3  (cytosol)
   Genes: WP_246068978.1

2. acetaldehyde:NAD+ oxidoreductase (CoA-acetylating), EC 1.2.1.10
   NAD + CoA + Acetaldehyde <=> NADH + Acetyl-CoA + H+  (cytosol)
   Genes: WP_127458764.1 or WP_127449724.1 or WP_127455653.1 or WP_127454987.1 or WP_127455653.1

3. (S)-3-hydroxyacyl-CoA:NAD+ oxidoreductase, EC 1.1.1.157, 1.1.1.35
   (3S)-3-Hydroxyadipyl-CoA + NAD + 4 H+ <=> 3-Oxoadipyl-CoA + NADH  (cytosol)
   Genes: WP_127451462.1

4. 4-hydroxy-2-oxopentanoate pyruvate-lyase (acetaldehyde-forming), EC 4.1.3.39
   Pyruvate + Acetaldehyde <=> 4-Hydroxy-2-oxovalerate  (cytosol)
   Genes: WP_127457732.1

5. L-Phenylalanine:2-oxoglutarate aminotransferase, EC 2.6.1.1, 2.6.1.5, 2.6.1.57
   2-Oxoglutarate + L-Phenylalanine <=> L-Glutamate + Phenylpyruvate  (cytosol)
   Genes: WP_127456623.1 or WP_127457951.1 or WP_127455772.1 or WP_246069279.1 or WP_127456855.1 or WP_127457296.1 or WP_127449973.1 or WP_127455980.1 or WP_127455836.1 or WP_127456563.1 or ((WP_127451399.1 or WP_246069430.1) and (WP_127451399.1 or WP_246069430.1))

Genes: WP_246068978.1, WP_127458764.1, WP_127449724.1, WP_127455653.1, WP_127454987.1, WP_127451462.1, WP_127457732.1, WP_127456623.1, WP_127457951.1, WP_127455772.1, WP_246069279.1, WP_127456855.1, WP_127457296.1, WP_127449973.1, WP_127455980.1, WP_127455836.1, WP_127456563.1, WP_127451399.1, WP_246069430.1

Subsystem: Phenylalanine metabolism